De Novo Triacylglycerol Biosynthesis TG(i-24:0/10:0/8:0) (SMP0042462, PW043366)

Organism: Homo sapiens
Category: Metabolic

Summary:
A triglyceride (TG, triacylglycerol, TAG, or triacylglyceride) is an ester derived from glycerol and three fatty acids. Triglycerides are the main constituents of body fat in humans and other animals, as well as vegetable fat. They are also present in the blood to enable the bidirectional transference of adipose fat and blood glucose from the liver, and are a major component of human skin oils. (Wikipedia) De novo biosynthesis of triglycerides is also known as the phosphatidic acid pathway, and it is mainly associated with the liver and adipose tissue. All membrane-localized enzymes are coloured dark green in the image. First, dihydroxyacetone phosphate (or glycerone phosphate) from glycolysis is used by the cytosolic enzyme glycerol-3-phosphate dehydrogenase [NAD(+)] to synthesize sn-glycerol 3-phosphate. Second, the mitochondrial outer membrane enzyme glycerol-3-phosphate acyltransferase esterifies an acyl-group to the sn-1 position of sn-glycerol 3-phosphate to form 1-acyl-sn-glycerol 3-phosphate (lysophosphatidic acid or LPA). The next three steps are localized to the endoplasmic reticulum membrane. The enzyme 1-acyl-sn-glycerol-3-phosphate acyltransferase converts LPA into phosphatidic acid (1,2-diacyl-sn-glycerol 3-phosphate) by esterifying an acyl-group to the sn-2 position of the glycerol backbone. Next, magnesium-dependent phosphatidate phosphatase catalyzes the conversion of phosphatidic acid into diacylglycerol. Last, the enzyme diacylglycerol O-acyltransferase synthesizes triacylglycerol from diacylglycerol and a fatty acyl-CoA.

Reactions:
1. NADH + Dihydroxyacetone phosphate + Hydrogen Ion => NAD + Glycerol 3-phosphate; enzyme: Glycerol-3-phosphate dehydrogenase [NAD(+)], cytoplasmic (GPD1)
2. Isotetracosanoyl-CoA + Glycerol 3-phosphate => Coenzyme A + LPA(i-24:0/0:0); enzyme: Glycerol-3-phosphate acyltransferase 1, mitochondrial (GPAM)
3. LPA(i-24:0/0:0) + Decanoyl-CoA => Coenzyme A + PA(i-24:0/10:0); enzyme: 1-acyl-sn-glycerol-3-phosphate acyltransferase alpha (AGPAT1)
4. Water + PA(i-24:0/10:0) => DG(i-24:0/10:0/0:0) + Phosphate; enzyme: Phosphatidate phosphatase LPIN1 (LPIN1)
5. DG(i-24:0/10:0/0:0) + Octanoyl-CoA => Coenzyme A + TG(i-24:0/10:0/8:0); enzyme: Diacylglycerol O-acyltransferase 1 (DGAT1)

Linked pathways:
Glycolysis via Dihydroxyacetone phosphate

Proteins:
Glycerol-3-phosphate acyltransferase 1, mitochondrial (GPAM, Q9HCL2); Glycerol-3-phosphate dehydrogenase [NAD(+)], cytoplasmic (GPD1, P21695); 1-acyl-sn-glycerol-3-phosphate acyltransferase alpha (AGPAT1, Q99943); Diacylglycerol O-acyltransferase 1 (DGAT1, O75907); Phosphatidate phosphatase LPIN1 (LPIN1, Q14693)

Metabolites:
Coenzyme A; DG(i-24:0/10:0/0:0); Decanoyl-CoA; Dihydroxyacetone phosphate; Glycerol 3-phosphate; Hydrogen Ion; Isotetracosanoyl-CoA; LPA(i-24:0/0:0); NAD; NADH; Octanoyl-CoA; PA(i-24:0/10:0); Phosphate; TG(i-24:0/10:0/8:0); Water

References:
PMID 18238778, PMID 21873652, PMID 16214399, PMID 8944226, PMID 24549054, PMID 7772607, PMID 14702039, PMID 17974005